EMBL GEMs Pseudomonas stutzeri 28a24: Methionine Metabolism
Organism: Pseudomonas stutzeri 28a24
11 reactions and 13 genes.
The model file names no subsystems; reactions are grouped by the subsystem or pathway that their identifiers have in BiGG, VMH, KEGG or MetaCyc, so a group may be only a fragment of its pathway.

1. Adenosylhomocysteinase (AHCi), EC 3.3.1.1
   S-Adenosyl-L-homocysteine + H2O ⇌ Adenosine + L-Homocysteine  (cytosol)
   Genes: WP_025243388.1

2. Methionine synthase (METS), EC 2.1.1.13
   5-Methyltetrahydrofolate + L-Homocysteine → H+ + L-Methionine + 5,6,7,8-Tetrahydrofolate  (cytosol)
   Genes: WP_025241960.1 or WP_025242643.1

3. Methionine adenosyltransferase (METAT), EC 2.5.1.6
   ATP + H2O + L-Methionine → S-Adenosyl-L-methionine + Phosphate + Diphosphate  (cytosol)
   Genes: WP_025243379.1

4. Methionine oxidation (spontaneous) (METOX1s)
   Hydrogen peroxide + L-Methionine → H2O + L-Methionine Sulfoxide  (cytosol)
   Genes: none (spontaneous)

5. L-methionine-S-oxide reductase (METSOXR1), EC 1.8.4.14
   L-Methionine Sulfoxide + Reduced thioredoxin → H2O + L-Methionine + Oxidized thioredoxin  (cytosol)
   Genes: (WP_019341284.1 and WP_025243288.1) or (WP_025241039.1 and WP_025243288.1) or (WP_025243147.1 and WP_025243288.1)

6. Methionine oxidation 2 (spontaneous) (METOX2s)
   Hydrogen peroxide + L-Methionine → H2O + L-methionine-R-sulfoxide  (cytosol)
   Genes: none (spontaneous)

7. L-methionine-R-sulfoxide reductase (METSOXR2), EC 1.8.4.14
   L-methionine-R-sulfoxide + Reduced thioredoxin → H2O + L-Methionine + Oxidized thioredoxin  (cytosol)
   Genes: (WP_019341284.1 and WP_025242350.1) or (WP_025241039.1 and WP_025242350.1) or (WP_025242350.1 and WP_025243147.1)

8. METS (METS_1), EC 2.1.1.13
   5-Methyltetrahydrofolate + L-Homocysteine → L-Methionine + 5,6,7,8-Tetrahydrofolate  (cytosol)
   Genes: WP_025242643.1

9. S-adenosylhomocysteine nucleosidase (AHCYSNS), EC 3.2.2.9
   S-Adenosyl-L-homocysteine + H2O → Adenine + S-Ribosyl-L-homocysteine  (cytosol)
   Genes: WP_025240964.1

10. Homoserine O trans acetylase (HSERTA), EC 2.3.1.31
   Acetyl-CoA + L-Homoserine ⇌ Coenzyme A + O Acetyl L homoserine  (cytosol)
   Genes: WP_025240500.1 or (WP_025243419.1 and WP_025243420.1)

11. O acetylhomoserine  thiol  lyase (AHSERL2), EC 2.5.1.49
   Hydrogen sulfide + O Acetyl L homoserine → Acetate + H+ + L-Homocysteine  (cytosol)